One subsystem of Gut microbiome atlas model msp_0163, a genome-scale metabolic model of Firmicutes bacterium CAG:227 (metagenomic species pangenome msp_0163): 6 reactions.
The model file names no subsystems; reactions are grouped by the subsystem or pathway that their identifiers have in BiGG, VMH, KEGG or MetaCyc, so a group may be only a fragment of its pathway.

1. rxn07679, EC 4.2.1.17, 4.2.1.74
   H2O + trans-2-Enoyl-OPC8-CoA => 3-Hydroxy-OPC8-CoA  (cytosol)

2. rxn07680, EC 1.1.1.35, 1.1.1.211
   NADH + H+ + 3-Oxo-OPC8-CoA => NAD + 3-Hydroxy-OPC8-CoA  (cytosol)

3. rxn07683, EC 4.2.1.17, 4.2.1.74
   H2O + trans-2-Enoyl-OPC6-CoA => 3-Hydroxy-OPC6-CoA  (cytosol)

4. rxn07684, EC 1.1.1.35, 1.1.1.211
   NADH + H+ + 3-Oxo-OPC6-CoA => NAD + 3-Hydroxy-OPC6-CoA  (cytosol)

5. rxn07687, EC 4.2.1.17, 4.2.1.74
   H2O + trans-2-Enoyl-OPC4-CoA => 3-Hydroxy-OPC4-CoA  (cytosol)

6. rxn07688, EC 1.1.1.35, 1.1.1.211
   NADH + H+ + 3-Oxo-OPC4-CoA => NAD + 3-Hydroxy-OPC4-CoA  (cytosol)

Subsystem: alpha-Linolenic acid metabolism